Lysine biosynthesis in Eubacterium sulci ATCC 35585
Subsystem of 888727.210 (emmamglass/PATHGENN), a genome-scale metabolic model of Eubacterium sulci ATCC 35585. It holds 6 reactions and 11 genes.
The model file names no subsystems; reactions are grouped by the subsystem or pathway that their identifiers have in BiGG, VMH, KEGG or MetaCyc, so a group may be only a fragment of its pathway.
Gene identifiers with a prefix, such as hgi:ABY42_15470, appear to be sequence matches in KEGG and can belong to other species.

1. N-Succinyl-LL-2,6-diaminoheptanedioate amidohydrolase, EC 3.5.1.18
   N-Succinyl-L-2,6-diaminopimelate + H2O ⇌ Succinate + LL-2,6-Diaminopimelate  (cytosol)
   Genes: hgi:ABY42_15470 or euu:ADJ67_06295

2. DAPE, EC 5.1.1.7
   LL-2,6-Diaminopimelate ⇌ meso-2,6-Diaminopimelate  (cytosol)
   Genes: euu:ADJ67_03335

3. DAP-decarboxylase, EC 4.1.1.20
   meso-2,6-Diaminopimelate + H+ → L-Lysine + CO2  (cytosol)
   Genes: euu:ADJ67_03340

4. Udp-N-Acetylmuramoyl-L-Alanyl-D-Glutamate:(L)-Meso-2,6-Diaminoheptanedioate Gamma-Ligase (Adp-Forming), EC 6.3.2.13
   ATP + meso-2,6-Diaminopimelate + UDP-N-acetylmuramoyl-L-alanyl-D-glutamate → UDP-N-acetylmuramoyl-L-alanyl-D-gamma-glutamyl-meso-2-6-diaminopimelate + ADP + Phosphate + H+  (cytosol)
   Genes: euu:ADJ67_02235

5. UDP-N-acetylmuramoyl-L-alanyl-D-glutamyl-meso-2,6-diaminopimeloyl-D-alanyl-D-alanine synthetase, EC 6.3.2.10, 6.3.2.15
   Ala-Ala + UDP-N-acetylmuramoyl-L-alanyl-D-gamma-glutamyl-meso-2-6-diaminopimelate + ATP ⇌ UDP-N-acetylmuramoyl-L-alanyl-D-glutamyl-6-carboxy-L-lysyl-D-alanyl- D-alanine + ADP + Phosphate + H+  (cytosol)
   Genes: euu:ADJ67_01965 or kim:G3T16_04170 or hmo:HM1_1592

6. 2-Aminoadipic Aminotransferase, EC 2.6.1.39
   L-2-Aminoadipate + 2-Oxoglutarate ⇌ 2-Oxoadipate + L-Glutamate  (cytosol)
   Genes: fpe:Ferpe_0343 or cst:CLOST_1932 or kbs:EPA93_25850

Genes: hgi:ABY42_15470, euu:ADJ67_06295, fpe:Ferpe_0343, cst:CLOST_1932, kbs:EPA93_25850, euu:ADJ67_03340, euu:ADJ67_01965, kim:G3T16_04170, hmo:HM1_1592, euu:ADJ67_03335, euu:ADJ67_02235